One subsystem of SRR9275104.asm1 (Gibbons-Lab/2021_microbiome_course_data), a genome-scale metabolic model of an organism or community that the file does not name: 3 reactions and 3 genes.
The model file names no subsystems; reactions are grouped by the subsystem or pathway that their identifiers have in BiGG, VMH, KEGG or MetaCyc, so a group may be only a fragment of its pathway.

reaction | equation | compartment | EC | gene rule | PMID
Acetolactate synthase (step 2) | 2-(alpha-Hydroxyethyl)thiamine diphosphate + Pyruvate => (S)-2-Acetolactate + Thiamine diphosphate | cytosol | - | k141_50_165 or k141_50_166 | -
Ketol-acid reductoisomerase | (S)-2-Aceto-2-hydroxybutanoate => (R)-3-Hydroxy-3-methyl-2-oxopentanoate | cytosol | - | k141_0_94 | -
Ketol-acid reductoisomerase, (R)-2,3-Dihydroxy-3-methylpentanoate forming | (R)-3-Hydroxy-3-methyl-2-oxopentanoate + H+ + NADPH => (R)-2,3-Dihydroxy-3-methylpentanoate + NADP+ | cytosol | - | k141_0_94 | -

Genes: k141_50_165, k141_50_166, k141_0_94

Subsystem: Amino acid metabolism: Valine, Leucine and Isoleucine biosynthesis